De Novo Triacylglycerol Biosynthesis TG(a-25:0/i-21:0/a-17:0) (SMP0039534, PW040438)

Organism: Homo sapiens
Category: Metabolic

Summary:
A triglyceride (TG, triacylglycerol, TAG, or triacylglyceride) is an ester derived from glycerol and three fatty acids. Triglycerides are the main constituents of body fat in humans and other animals, as well as vegetable fat. They are also present in the blood to enable the bidirectional transference of adipose fat and blood glucose from the liver, and are a major component of human skin oils. (Wikipedia) De novo biosynthesis of triglycerides is also known as the phosphatidic acid pathway, and it is mainly associated with the liver and adipose tissue. All membrane-localized enzymes are coloured dark green in the image. First, dihydroxyacetone phosphate (or glycerone phosphate) from glycolysis is used by the cytosolic enzyme glycerol-3-phosphate dehydrogenase [NAD(+)] to synthesize sn-glycerol 3-phosphate. Second, the mitochondrial outer membrane enzyme glycerol-3-phosphate acyltransferase esterifies an acyl-group to the sn-1 position of sn-glycerol 3-phosphate to form 1-acyl-sn-glycerol 3-phosphate (lysophosphatidic acid or LPA). The next three steps are localized to the endoplasmic reticulum membrane. The enzyme 1-acyl-sn-glycerol-3-phosphate acyltransferase converts LPA into phosphatidic acid (1,2-diacyl-sn-glycerol 3-phosphate) by esterifying an acyl-group to the sn-2 position of the glycerol backbone. Next, magnesium-dependent phosphatidate phosphatase catalyzes the conversion of phosphatidic acid into diacylglycerol. Last, the enzyme diacylglycerol O-acyltransferase synthesizes triacylglycerol from diacylglycerol and a fatty acyl-CoA.

Steps:
1. NADH + Dihydroxyacetone phosphate + Hydrogen Ion => NAD + Glycerol 3-phosphate; enzyme: Glycerol-3-phosphate dehydrogenase [NAD(+)], cytoplasmic (GPD1)
2. Anteisopentacosanoyl-CoA + Glycerol 3-phosphate => Coenzyme A + LPA(a-25:0/0:0); enzyme: Glycerol-3-phosphate acyltransferase 1, mitochondrial (GPAM)
3. LPA(a-25:0/0:0) + Isoheneicosanoyl-CoA => Coenzyme A + PA(a-25:0/i-21:0); enzyme: 1-acyl-sn-glycerol-3-phosphate acyltransferase alpha (AGPAT1)
4. PA(a-25:0/i-21:0) + Water => DG(a-25:0/i-21:0/0:0) + Phosphate; enzyme: Phosphatidate phosphatase LPIN1 (LPIN1)
5. Anteisoheptadecanoyl-CoA + DG(a-25:0/i-21:0/0:0) => Coenzyme A + TG(a-25:0/i-21:0/a-17:0); enzyme: Diacylglycerol O-acyltransferase 1 (DGAT1)

Linked pathways:
Glycolysis via Dihydroxyacetone phosphate

Proteins:
Glycerol-3-phosphate acyltransferase 1, mitochondrial (GPAM, Q9HCL2); Glycerol-3-phosphate dehydrogenase [NAD(+)], cytoplasmic (GPD1, P21695); 1-acyl-sn-glycerol-3-phosphate acyltransferase alpha (AGPAT1, Q99943); Diacylglycerol O-acyltransferase 1 (DGAT1, O75907); Phosphatidate phosphatase LPIN1 (LPIN1, Q14693)

Metabolites:
Anteisoheptadecanoyl-CoA; Anteisopentacosanoyl-CoA; Coenzyme A; DG(a-25:0/i-21:0/0:0); Dihydroxyacetone phosphate; Glycerol 3-phosphate; Hydrogen Ion; Isoheneicosanoyl-CoA; LPA(a-25:0/0:0); NAD; NADH; PA(a-25:0/i-21:0); Phosphate; TG(a-25:0/i-21:0/a-17:0); Water

References:
PMID 18238778, PMID 21873652, PMID 16214399, PMID 8944226, PMID 24549054, PMID 7772607, PMID 14702039, PMID 17974005